Path2Models BMID000000142048: Alanine, aspartate and glutamate metabolism
Organism: Haemophilus influenzae (strain PittEE)
25 reactions and 31 genes.
The model assigns no subsystems; reactions are grouped by the KEGG pathway of their KEGG reaction, so a group may be only a fragment of its pathway. Arrows are two-way because the pipeline did not curate directions.

- H2O + L-glutamine zwitterion + 5-phosphoribosyl diphosphate <=> diphosphate(3-) + 5-phosphonato-D-ribosylaminium(1-) + L-glutamate in the intracellular. 5-phosphoribosylamine:diphosphate phospho-alpha-D-ribosyltransferase (glutamate-amidating) (EC 2.4.2.14), encoded by CGSHiEE_06000 or MetaCyc_GJDD_1119_MONOMER.
- oxaloacetate + L-glutamate <=> 2-oxoglutarate + L-aspartate(1-) in the intracellular. L-Aspartate:2-oxoglutarate aminotransferase (EC 2.6.1.1), encoded by CGSHiEE_05750 or CGSHiEE_01630 or MetaCyc_GJDD_1211_MONOMER or MetaCyc_GJDD_308_MONOMER.
- pyruvate + L-glutamate <=> 2-oxoglutarate + L-alanine zwitterion in the intracellular. L-Alanine:2-oxoglutarate aminotransferase (EC 2.6.1.2), encoded by CGSHiEE_01630 or CGSHiEE_05750 or MetaCyc_GJDD_307_MONOMER.
- H2O + NADP(+) + L-glutamate <=> H(+) + NH4(+) + 2-oxoglutarate + NADPH in the intracellular. L-Glutamate:NADP+ oxidoreductase (deaminating) (EC 1.4.1.13, 1.4.1.2, 1.4.1.3, 1.4.1.4), encoded by CGSHiEE_02310 or CGSHiEE_05750 or MetaCyc_GJDD_440_MONOMER.
- H2O + NAD(+) + L-glutamate <=> H(+) + NADH(2-) + NH4(+) + 2-oxoglutarate in the intracellular. L-glutamate:NAD+ oxidoreductase (deaminating) (EC 1.4.1.2, 1.4.1.3, 1.4.1.4), encoded by CGSHiEE_02310 or CGSHiEE_05750.
- H(+) + NADH(2-) + 2-oxoglutarate + L-glutamine zwitterion <=> NAD(+) + 2 L-glutamate in the intracellular. L-glutamate:NAD+ oxidoreductase (transaminating) (EC 1.4.1.14), encoded by CGSHiEE_02310 or CGSHiEE_05750.
- L-glutamine zwitterion + beta-D-fructofuranose 6-phosphate(2-) <=> 2-ammonio-2-deoxy-D-glucopyranose 6-phosphate(1-) + L-glutamate in the intracellular. L-glutamine:D-fructose-6-phosphate isomerase (deaminating) (EC 2.6.1.16), encoded by CGSHiEE_00845 or CGSHiEE_02580 or CGSHiEE_05090 or MetaCyc_GJDD_159_MONOMER.
- H2O + ATP + L-glutamine zwitterion + L-aspartate(1-) <=> H(+) + diphosphate(3-) + AMP + L-asparagine zwitterion + L-glutamate in the intracellular. L-aspartate:L-glutamine amido-ligase (AMP-forming) (EC 6.3.5.4), encoded by CGSHiEE_00160 or CGSHiEE_08380.
- H(+) + diphosphate(3-) + AMP + L-asparagine zwitterion <=> NH4(+) + ATP + L-aspartate(1-) in the intracellular. L-aspartate:ammonia ligase (AMP-forming) (EC 6.3.1.1, 6.3.5.4), encoded by CGSHiEE_00160 or CGSHiEE_08380 or MetaCyc_GJDD_27_MONOMER.
- H(+) + IMP(2-) + L-aspartate(1-) + GTP <=> 2 H(+) + GDP(2-) + N(6)-(1,2-dicarboxylatoethyl)-AMP(4-) + phosphate in the intracellular. IMP:L-aspartate ligase (GDP-forming) (EC 6.3.4.4), encoded by CGSHiEE_05830 or MetaCyc_GJDD_1092_MONOMER.
- AMP + fumarate(2-) <=> N(6)-(1,2-dicarboxylatoethyl)-AMP(4-) in the intracellular. N6-(1,2-dicarboxyethyl)AMP AMP-lyase (fumarate-forming) (EC 4.3.2.2), encoded by CGSHiEE_09025 or MetaCyc_GJDD_1675_MONOMER.
- NH4(+) + L-aspartate(1-) <=> L-asparagine zwitterion + H2O in the intracellular. L-Asparagine amidohydrolase (EC 3.5.1.1, 3.5.1.38, 3.5.5.4), encoded by CGSHiEE_08380 or CGSHiEE_00160 or MetaCyc_GJDD_1546_MONOMER or MetaCyc_GJDD_1547_MONOMER.
- H(+) + diphosphate(3-) + AMP + (N(omega)-L-arginino)succinate(1-) <=> L-citrulline zwitterion + ATP + L-aspartate(1-) in the intracellular. L-Citrulline:L-aspartate ligase (AMP-forming) (EC 6.3.4.5), encoded by CGSHiEE_03415 or MetaCyc_GJDD_662_MONOMER.
- NH4(+) + fumarate(2-) <=> L-aspartate(1-) in the intracellular. L-Aspartate ammonia-lyase (EC 3.5.1.38, 4.3.1.1), encoded by CGSHiEE_00320 or MetaCyc_GJDD_59_MONOMER or MetaCyc_GJDD_60_MONOMER.
- pyruvate + L-aspartate(1-) <=> L-alanine zwitterion + oxaloacetate in the intracellular. L-alanine:oxaloacetate aminotransferase (EC 2.6.1.12), encoded by CGSHiEE_01630.
- pyruvate + glycine <=> L-alanine zwitterion + glyoxylate in the intracellular. L-Alanine:glyoxylate aminotransferase (EC 2.6.1.44), encoded by CGSHiEE_01630.
- H2O + L-alanine zwitterion + NAD(+) <=> H(+) + NADH(2-) + NH4(+) + pyruvate in the intracellular. L-Alanine:NAD+ oxidoreductase (deaminating) (EC 1.4.1.1), encoded by CGSHiEE_01630.
- 3 H(+) + carbamoyl phosphate(2-) + 2 ADP + phosphate <=> CO(2) + NH4(+) + H2O + 2 ATP in the intracellular. Carbon-dioxide:ammonia ligase (ADP-forming,carbamate-phosphorylating) (EC 6.3.4.16), encoded by CGSHiEE_09190.
- H(+) + L-glutamine zwitterion + ADP + phosphate <=> NH4(+) + ATP + L-glutamate in the intracellular. L-Glutamate:ammonia ligase (ADP-forming) (EC 6.3.1.2), no gene assigned.
- H(+) + 2-oxoglutarate + L-glutamine zwitterion + NADPH <=> NADP(+) + 2 L-glutamate in the intracellular. L-Glutamate:NADP+ oxidoreductase (transaminating) (EC 1.4.1.13), encoded by CGSHiEE_02310 or CGSHiEE_05750.
- H2O + 2 ATP + L-glutamine zwitterion + bicarbonate <=> 2 H(+) + carbamoyl phosphate(2-) + 2 ADP + L-glutamate + phosphate in the intracellular. hydrogen-carbonate:L-glutamine amido-ligase (ADP-forming, carbamate-phosphorylating) (EC 6.3.5.5), no gene assigned.
- H(+) + N-carbamoyl-L-aspartate(2-) + phosphate <=> carbamoyl phosphate(2-) + L-aspartate(1-) in the intracellular. carbamoyl-phosphate:L-aspartate carbamoyltransferase (EC 2.1.3.2), no gene assigned.
- H2O + L-glutamine zwitterion <=> NH4(+) + L-glutamate in the intracellular. L-Glutamine amidohydrolase (EC 1.4.1.13, 1.4.7.1, 3.5.1.2, 3.5.1.38, 4.3.3.6, 6.3.5.4, 6.3.5.5), encoded by MetaCyc_GJDD_743_MONOMER.
- 2 H(+) + succinate(2-) + NADPH <=> 4-oxobutanoate + H2O + NADP(+) in the intracellular. Succinate-semialdehyde:NADP+ oxidoreductase (EC 1.2.1.16, 1.2.1.79), no gene assigned.
- L-argininium(1+) + fumarate(2-) <=> (N(omega)-L-arginino)succinate(1-) in the intracellular. 2-(Nomega-L-arginino)succinate arginine-lyase (fumarate-forming) (EC 4.3.2.1), encoded by CGSHiEE_08005 or MetaCyc_GJDD_1477_MONOMER.

Genes: CGSHiEE_06000, MetaCyc_GJDD_1119_MONOMER, CGSHiEE_09025, MetaCyc_GJDD_1675_MONOMER, CGSHiEE_05830, MetaCyc_GJDD_1092_MONOMER, CGSHiEE_00160, CGSHiEE_08380, MetaCyc_GJDD_27_MONOMER, MetaCyc_GJDD_1546_MONOMER, MetaCyc_GJDD_1547_MONOMER, CGSHiEE_05750, CGSHiEE_01630, MetaCyc_GJDD_1211_MONOMER, MetaCyc_GJDD_308_MONOMER, CGSHiEE_03415, MetaCyc_GJDD_662_MONOMER, CGSHiEE_00320, MetaCyc_GJDD_59_MONOMER, MetaCyc_GJDD_60_MONOMER, CGSHiEE_08005, MetaCyc_GJDD_1477_MONOMER, MetaCyc_GJDD_307_MONOMER, CGSHiEE_02310, MetaCyc_GJDD_440_MONOMER, CGSHiEE_00845, CGSHiEE_02580, CGSHiEE_05090, MetaCyc_GJDD_159_MONOMER, CGSHiEE_09190, MetaCyc_GJDD_743_MONOMER